AGORA2 Escherichia coli O104 H4 str GOS1, a genome-scale metabolic model of Escherichia coli O104 H4 str GOS1: subsystems with one or two reactions

1. (3S)-3-Hydroxyacyl-CoA:NAD+ oxidoreductase
   (Hydroxymethylphenyl)succinyl-CoA + Nicotinamide adenine dinucleotide ⇌ Benzoylsuccinyl-CoA + proton + Nicotinamide adenine dinucleotide - reduced  (cytosol)
   Genes: IQ3_RS0100405 or IQ3_RS0101005
2. 4-Carboxymethyl-4-methylbut-2-en-1,4-olide methylmutase
   4-Methylmuconolactone ⇌ 3-Methylmuconolactone  (cytosol)
   Genes: WP_001295318.1
Subsystem: Toluene degradation

1. 3-Hydroxypropionyl-CoA hydro-lyase
   3-hydroxypropanoyl-CoA(4-) ⇌ Water + acryloyl-CoA(4-)  (cytosol)
   Genes: (IQ3_RS0101005 or IQ3_RS0100405) or (WP_001069467.1 or IQ3_RS0126285)
Subsystem: Carbon fixation pathways in prokaryotes

1. 2-Aminobut-2-enoate aminohydrolase (spontaneous)
   2-Aminobut-2-enoate + Water ⇌ 2-Oxobutanoate + Ammonium  (cytosol)
   Genes: IQ3_RS0111000
Subsystem: Glycine, serine and threonine metabolism

1. Acyl-CoA:1-O-alk-1-enyl-glycero-3-phosphocholine 2-O-acyltransferase
   Acyl coenzyme A + 1-Alkenylglycerophosphocholine ⇌ Choline plasmalogen + Coenzyme A + proton  (cytosol)
   Genes: WP_001213855.1
Subsystem: Ether lipid metabolism

1. biuret amidohydrolase
   Biuret + Water ⇌ Allophanate + Ammonium  (cytosol)
   Genes: IQ3_RS0122835 or WP_000114984.1
2. Biuret amidohydrolase
   Biuret + Water + proton ⇌ Carbon dioxide + Ammonium + Urea  (cytosol)
   Genes: WP_000114984.1 or IQ3_RS0122835
Subsystem: Atrazine degradation

1. Benzamide diffusion extracellular to periplasm
   Benzamide [extracellular space] ⇌ Benzamide [periplasm]
Subsystem: Transport, extracellular

1. (3S)-citryl-CoA oxaloacetate-lyase (acetyl-CoA-forming)
   (3S)-Citryl-CoA ⇌ Acetyl-CoA + proton + Oxaloacetate  (cytosol)
   Genes: WP_000478702.1 or IQ3_RS0116455
Subsystem: C5-branched dibasic acid metabolism

1. Cytochrome c peroxidase, EC 1.11.1.5
   2 Ferrocytochrome C + Hydrogen peroxide + 2 proton → 2 Ferricytochrome c + 2 Water  (cytosol)
   Genes: WP_000784821.1
2. Inorganic Diphosphatase, EC 3.6.1.1
   Water + Diphosphate → proton + 2 hydrogenphosphate  (cytosol)
   Genes: IQ3_RS0121985 or WP_000055072.1
Subsystem: Oxidative phosphorylation

1. isochorismatase, EC 3.3.2.1
   Water + Isochorismate → 2,3-Dihydro-2,3-dihydroxybenzoate + Pyruvate  (cytosol)
   Genes: IQ3_RS0119250 or WP_001007142.1
2. 2,3-dihydro-2,3-dihydroxybenzoate dehydrogenase, EC 1.3.1.28
   2,3-Dihydro-2,3-dihydroxybenzoate + Nicotinamide adenine dinucleotide ⇌ 2,3-Dihydroxybenzoate + proton + Nicotinamide adenine dinucleotide - reduced  (cytosol)
   Genes: IQ3_RS0119255
Subsystem: Biosynthesis of siderophore group nonribosomal peptides

1. CDP-4-dehydro-3,6-dideoxy-D-glucose:NAD+ 3-oxydoreductase
   CDP-4-dehydro-3-6-dideoxy-D-glucose + Water + Nicotinamide adenine dinucleotide ⇌ CDP-4-dehydro-6-deoxy-D-glucose + proton + Nicotinamide adenine dinucleotide - reduced  (cytosol)
   Genes: WP_000667068.1
2. CDP-4-dehydro-3,6-dideoxy-D-glucose:NADP+ 3-oxydoreductase
   CDP-4-dehydro-3-6-dideoxy-D-glucose + Water + Nicotinamide adenine dinucleotide phosphate ⇌ CDP-4-dehydro-6-deoxy-D-glucose + proton + Nicotinamide adenine dinucleotide phosphate - reduced  (cytosol)
   Genes: WP_000667068.1
Subsystem: Polyketide sugar unit biosynthesis

1. 2,3-Dimethylmalate pyruvate-lyase
   2,3-Dimethylmalate ⇌ Propionate + Pyruvate  (cytosol)
   Genes: WP_000639996.1
2. Methylitaconate delta2-delta3-isomerase
   Methylitaconate ⇌ 2,3-Dimethylmaleate  (cytosol)
   Genes: WP_000151588.1
Subsystem: Nicotine degradation

1. NADH:trimethylamine-N-oxide oxidoreductase, irreversible
   Flavin adenine dinucleotide oxidized + Water + trimethylamine → Flavin adenine dinucleotide reduced + proton + Trimethylamine N-oxide  (cytosol)
   Genes: IQ3_RS0110775 or IQ3_RS0103950
2. NADH:trimethylamine-N-oxide oxidorductase, irreversible
   2 proton + Nicotinamide adenine dinucleotide - reduced + Trimethylamine N-oxide → Water + Nicotinamide adenine dinucleotide + trimethylamine  (cytosol)
   Genes: IQ3_RS0103950 or IQ3_RS0110775
Subsystem: Primary amine metabolism

1. (Gibberellin-9),2-oxoglutarate:oxygen oxidoreductase (3beta-hydroxylating)
   2-Oxoglutarate + Gibberellin A9 + O2 ⇌ Carbon dioxide + Gibberellin A4 + Succinate  (cytosol)
   Genes: WP_000004044.1
2. (Gibberellin-20),2-oxoglutarate:oxygen oxidoreductase (3beta-hydroxylating)
   2-Oxoglutarate + Gibberellin 20 + O2 → Carbon dioxide + Gibberellin 1 + Succinate  (cytosol)
   Genes: WP_000004044.1
Subsystem: Diterpenoid biosynthesis

1. B-galactosidase (Lactulose)
   Water + Lactulose → D-Fructose + D-Galactose  (cytosol)
   Genes: 1038927.4.1835_12.peg or 1038927.4.3700_12.peg
Subsystem: Heparan sulfate degradation

1. glutamyl-tRNA reductase, EC 1.2.1.70
   L-Glutamyl-tRNA(Glu) + proton + Nicotinamide adenine dinucleotide phosphate - reduced → L-Glutamate 1-semialdehyde + Nicotinamide adenine dinucleotide phosphate + tRNA (Glu)  (cytosol)
   Genes: WP_000173200.1 or IQ3_RS0116920
2. Glutamyl-tRNA synthetase, EC 6.1.1.17
   ATP + L-glutamate + tRNA (Glu) → AMP + L-Glutamyl-tRNA(Glu) + Diphosphate  (cytosol)
   Genes: IQ3_RS0101550
Subsystem: tRNA Charging

1. Beta-Galactosidase, EC 3.2.1.23
   gibberellin A1(1-) + Water → GA2 + D-Galactose  (cytosol)
   Genes: IQ3_RS0118560
Subsystem: Glycosphingolipid metabolism

1. Glutathione Peroxidase, EC 1.11.1.9
   5(S)-HPETE(1-) + 2 Reduced glutathione → 5(S)-HETE + Oxidized glutathione + Water  (cytosol)
   Genes: WP_001154183.1 or IQ3_RS0110415
Subsystem: Arachidonic acid metabolism

1. Propanoyl Coenzyme A C-Acyltransferase cytosolic
   3a,7a-Dihydroxy-5b-24-oxocholestanoyl-CoA + Coenzyme A → chenodeoxycholoyl coenzyme a + Propanoyl-CoA  (cytosol)
   Genes: WP_001386606.1 or IQ3_RS0118570
2. Alcohol Dehydrogenase Bile Acid Biosynthesis
   Nicotinamide adenine dinucleotide + 5beta-cholestane-3alpha,7alpha,26-triol ⇌ proton + Nicotinamide adenine dinucleotide - reduced + 3alpha,7alpha-dihydroxy-5beta-cholestan-26-al  (cytosol)
   Genes: WP_000737352.1 or IQ3_RS0112325 or IQ3_RS0118650 or WP_001386983.1 or IQ3_RS0117080 or WP_000061766.1 or IQ3_RS0105955 or IQ3_RS0117315 or IQ3_RS1000000130545 or IQ3_RS0100920
Subsystem: Bile acid synthesis

1. 3-Sulfoalanine Carboxy-Lyase, EC 4.1.1.15, 4.1.1.29
   L-cysteate(1-) + proton → Carbon dioxide + Taurine  (cytosol)
   Genes: WP_000978647.1 or WP_001295380.1
2. L-arginine:taurine amidinotransferase
   L-arginine + Taurine ⇌ Ornithine + Taurocyamine  (cytosol)
   Genes: IQ3_RS0102975 or IQ3_RS0125260 or IQ3_RS0126510 or IQ3_RS0113920 or WP_000130189.1
Subsystem: Taurine and hypotaurine metabolism

1. [Protein]-L-serine epimerase
   Protein serine ⇌ [Protein]-D-serine  (cytosol)
   Genes: WP_000201827.1 or IQ3_RS0126400
2. ATP:protein-L-histidine N(pi)-phosphotransferase
   ATP + Protein histidine → ADP + proton + Protein N-pros-phosphohistidine  (cytosol)
   Genes: WP_000095707.1 or IQ3_RS0124160 or IQ3_RS0106960
Subsystem: Histone phosphorylation

1. cis-2-Methyl-5-isopropylhexa-2,5-dienal dehydrogenase
   cis-2-Methyl-5-isopropylhexa-2,5-dienal + Water + Nicotinamide adenine dinucleotide ⇌ cis-2-Methyl-5-isopropylhexa-2,5-dienoic acid + 2 proton + Nicotinamide adenine dinucleotide - reduced  (cytosol)
   Genes: WP_000799956.1 or IQ3_RS0121180 or WP_001289162.1
2. trans-2-Methyl-5-isopropylhexa-2,5-dienal dehydrogenase
   Water + Nicotinamide adenine dinucleotide + trans-2-Methyl-5-isopropylhexa-2,5-dienal ⇌ 2 proton + Nicotinamide adenine dinucleotide - reduced + trans-2-Methyl-5-isopropylhexa-2,5-dienoic acid  (cytosol)
   Genes: WP_001289162.1 or IQ3_RS0121180 or WP_000799956.1
Subsystem: Limonene and pinene degradation

1. Spore photoproduct lyase (EC 4.1.99.-)
   2-Methylnaphthalene + Fumarate → Naphthyl-2-methyl-succinic acid  (cytosol)
   Genes: WP_001076997.1
2. Acetyl-CoA:acetoacetyl-CoA transferase, alpha subunit (EC 2.8.3.8), EC 2.8.3.-
   Naphthyl-2-methyl-succinic acid + Succinyl-CoA ⇌ Naphthyl-2-methyl-succinyl-CoA + Succinate  (cytosol)
   Genes: IQ3_RS0110335 and IQ3_RS0110335
Subsystem: Naphthalene degradation

1. Ornithine racemase
   Ornithine ⇌ D-ornithinium(1+)  (cytosol)
   Genes: IQ3_RS0101005 or IQ3_RS0100405
Subsystem: D-Arginine and D-ornithine metabolism

1. (Z)-phenylacetaldehyde-oxime hydro-lyase
   (Z)-Phenylacetaldehyde oxime ⇌ Benzyl cyanide + Water  (cytosol)
   Genes: WP_000197840.1 or IQ3_RS0123640 or IQ3_RS0116815
Subsystem: Cyanoamino acid metabolism

1. (R)-Pantetheine Amidohydrolase, EC 3.5.1.92
   Water + pantetheine → cysteaminium + (R)-Pantothenate  (cytosol)
   Genes: IQ3_RS0125735 or WP_000368485.1
2. ATP:Pantothenate 4-Phosphotransferase, EC 2.7.1.33
   N-[(R)-pantothenoyl]-L-cysteinate + ATP ⇌ N-((R)-4-Phosphopantothenoyl)-L-cysteine + ADP + proton  (cytosol)
   Genes: IQ3_RS0103250
Subsystem: CoA catabolism

1. RE1944, EC 2.3.1.65
   ATP + Lipoate ⇌ lipoyl-AMP(1-) + Diphosphate  (cytosol)
   Genes: IQ3_RS0114030 or IQ3_RS0114035
Subsystem: Lipoate metabolism

1. Sedoheptulose 1,7-bisphosphate 1-phosphohydrolase
   Water + Sedoheptulose 1,7-bisphosphate → hydrogenphosphate + Sedoheptulose 7-phosphate  (cytosol)
   Genes: IQ3_RS0103530
Subsystem: Carbon fixation in photosynthetic organisms

1. S-Adenosyl-L-methionine:unsaturated-phospholipid methyltransferase
   S-Adenosyl-L-methionine + Phospholipid olefinic fatty acid ⇌ S-Adenosyl-L-homocysteine + proton + Phospholipid methylene fatty acid  (cytosol)
   Genes: IQ3_RS0100350
Subsystem: Isoquinoline alkaloid biosynthesis

1. Se-Adenosylselenohomocysteine Hydrolase, EC 3.3.1.1
   Water + Se-Adenosylselenohomocysteine → Adenosine + Selenohomocysteine  (cytosol)
   Genes: WP_001007142.1
2. Selenophosphate Synthase, EC 2.7.9.3
   ATP + Water + Selenide → AMP + hydrogenphosphate + Selenophosphate  (cytosol)
   Genes: IQ3_RS0125840 or (WP_001351355.1 or WP_000371928.1)
Subsystem: Selenoamino acid metabolism